553201.3 (emmamglass/ProbioticsAndWomensHealth): Pantothenate and CoA biosynthesis
Organism: Rothia mucilaginosa ATCC 25296
12 reactions and 12 genes.
The model file names no subsystems; reactions are grouped by the subsystem or pathway that their identifiers have in BiGG, VMH, KEGG or MetaCyc, so a group may be only a fragment of its pathway.
The model names genes by KEGG entries, such as rmu:RMDY18_07490. These are probably homologs, not this organism's own genes.

reaction | equation | compartment | EC | gene rule | PMID
rxn33164_c: Acetolactate Synthase | 2 Pyruvate + H+ -> ALCTT + CO2 | cytosol | 2.2.1.6 | rmu:RMDY18_07490 or rmu:RMDY18_07510 | -
rxn33637_c: 2,3-Dihydroxy-3-Methylbutanoate:Nadp+ Oxidoreductase (Isomerizing) | NADPH + H+ + ALCTT <-> NADP + 2,3-Dihydroxy-isovalerate | cytosol | 1.1.1.86 | rmu:RMDY18_07530 | -
rxn32553_c: 2,3-Dihydroxy-3-methylbutanoate hydro-lyase | 2,3-Dihydroxy-isovalerate -> H2O + 3-Methyl-2-oxobutanoate | cytosol | 4.2.1.9 | rmu:RMDY18_18140 | -
rxn30578_c: 3-CH3-2-OXOBUTANOATE-OH-CH3-XFER-RXN | H2O + 3-Methyl-2-oxobutanoate + 5-10-Methylenetetrahydrofolate <-> 2-Dehydropantoate + Tetrahydrofolate | cytosol | 2.1.2.11 | rmu:RMDY18_13240 | -
rxn02128_c: ATP:pantothenate 4'-phosphotransferase | Pantetheine + ATP <-> Phosphopantetheine + ADP + H+ | cytosol | 2.7.1.33, 2.7.1.34 | rmu:RMDY18_05160 | -
rxn32643_c: Pantetheine-Phosphate Adenylyltransferase | ATP + Phosphopantetheine -> PPi + Dephospho-CoA | cytosol | 2.7.7.3 | rhoz:GXP67_34180 or rmu:RMDY18_08190 | -
rxn33067_c: Dephospho-Coa Kinase | Dephospho-CoA + ATP -> ADP + CoA + H+ | cytosol | 2.7.1.24 | rmu:RMDY18_11480 | -
rxn12510_c: ATP:pantothenate 4'-phosphotransferase | PAN + ATP <-> ADP + H+ + 4-phosphopantothenate | cytosol | 2.7.1.33 | rmu:RMDY18_05160 | -
rxn09177_c: (R)-4'-Phosphopantothenate:L-Cysteine Ligase | 4-phosphopantothenate + CTP + L-Cysteine -> PPi + CMP + 2 H+ + (R)-4'-Phosphopantothenoyl-L-cysteine | cytosol | 6.3.2.5 | rmu:RMDY18_10000 | -
rxn02341_c: N-[(R)-4'-Phosphopantothenoyl]-L-cysteine carboxy-lyase | (R)-4'-Phosphopantothenoyl-L-cysteine + H+ -> Phosphopantetheine + CO2 | cytosol | 4.1.1.36 | rmu:RMDY18_10000 | -
rxn03047_c: ATP:pantothenate 4'-phosphotransferase | N-Pantothenoylcysteine + ATP <-> ADP + H+ + (R)-4'-Phosphopantothenoyl-L-cysteine | cytosol | 2.7.1.33 | rmu:RMDY18_05160 | -
rxn06023_c: CoA:apo-[acyl-carrier-protein] pantetheinephosphotransferase | apo-ACP + CoA <-> Adenosine 3-5-bisphosphate + ACP | cytosol | 2.7.8.-, 2.7.8.7 | rmu:RMDY18_02560 or rmu:RMDY18_05200 | -

Genes: rmu:RMDY18_07490, rmu:RMDY18_07510, rmu:RMDY18_10000, rmu:RMDY18_05160, rmu:RMDY18_11480, rmu:RMDY18_02560, rmu:RMDY18_05200, rmu:RMDY18_18140, rhoz:GXP67_34180, rmu:RMDY18_08190, rmu:RMDY18_13240, rmu:RMDY18_07530